P1_A9 (Mvgnu/glyclact): genome-scale metabolic model of an organism or community that the file does not name
File P1_A9.xml in the GitHub repository Mvgnu/glyclact.

The model has 2572 reactions, 1648 metabolites and 1243 genes. Metabolites by compartment: cytosol 1013, extracellular space 323, periplasm 312.
The model file names no subsystems; reactions are grouped by the subsystem or pathway that their identifiers have in BiGG, VMH, KEGG or MetaCyc, so a group may be only a fragment of its pathway.

Subsystems (reactions, genes):
- Reactions with no subsystem: 334, 11
- Transport, Inner Membrane: 237, 105
- Transport: 176, 204
- Transport, Outer Membrane Porin: 125, 3
- Nucleotide Salvage Pathway: 123, 98
- Cofactor and Prosthetic Group Biosynthesis: 115, 136
- Alternate Carbon Metabolism: 103, 84
- Glycerophospholipid metabolism: 102, 15
- Inorganic Ion Transport and Metabolism: 65, 30
- Fatty Acid Metabolism: 60, 2
- Transport, Outer Membrane: 52, 1
- Transport, extracellular: 49, 62
- Cell Envelope Biosynthesis: 43, 33
- Amino Acid Metabolism: 38, 14
- Membrane Lipid Metabolism: 38, 18
- Nucleotide Metabolism: 36, 11
- Murein Recycling: 33, 18
- Arginine and proline metabolism: 31, 46
- Amino acids and related molecules: 28, 24
- PHAs Metabolism: 27, 1
- Methionine Metabolism: 24, 26
- Glycolysis / Gluconeogenesis: 24, 38
- Valine, leucine, and isoleucine metabolism: 23, 25
- Transport, ABC system: 21, 10
- Purine and Pyrimidine Biosynthesis: 21, 28
- Oxidative Phosphorylation: 21, 30
- Tyrosine, Tryptophan, and Phenylalanine Metabolism: 20, 23
- Cofactor and Prosthetic Group Metabolism: 18, 24
- Nitrogen metabolism: 18, 10
- Carbohydrates and related molecules: 18, 15
- Pyruvate metabolism: 16, 15
- Threonine and Lysine Metabolism: 16, 24
- Murein Biosynthesis: 15, 14
- Nucleotides and nucleic acids: 14, 10
- Butanoate metabolism: 14, 12
- Glycine and Serine Metabolism: 14, 17
- Citric Acid Cycle: 13, 17
- Cysteine Metabolism: 13, 21
- Folate Metabolism: 13, 14
- Alternate Carbon and Nitrogen source, Dipeptide Metabolism: 13, 1
- Pentose phosphate pathway: 13, 13
- Exchange and demand reactions: 12, 0
- Lipids: 12, 18
- Histidine metabolism: 12, 14
- Purine metabolism: 11, 11
- ATP-driven transport: 11, 16
- Xenobiotic tolerance: 10, 2
- Carbohydrate Metabolism: 9, 8
- Alanine and Aspartate Metabolism: 9, 17
- Iron uptake and metabolism: 9, 5
- Aromatic Compound degradation: 9, 2
- Alternate Carbon and Nitrogen source, Amines and Polyamines Metabolism: 9, 3
- Anaplerotic Reactions: 8, 10
- 4 hydroxyphenylacetate catabolism: 7, 1
- Secondary transporters: 7, 5
- Pyrimidine metabolism: 7, 6
- Valine, leucine and isoleucine degradation: 7, 12
- Tyrosine metabolism: 6, 4
- Lysine degradation: 6, 2
- Fatty Acid Degradation: 6, 10
- Propanoate metabolism: 6, 3
- Coenzymes and prosthetic groups: 6, 7
- Methylglyoxal Metabolism: 6, 17
- Lysine metabolism: 6, 2
- PEP-dependent transporter: 6, 6
- Membrane bioenergetics: 6, 23
- Glutamate metabolism: 6, 6
- Lipid Metabolism: 6, 4
- Aromatic Compounds Degradation, B Ketoadipate pathway: 5, 2
- Nucleotides: 5, 1
- Transport of unknown mechanism: 5, 0
- Energy Production and Conversion: 5, 8
- Glyoxylate and dicarboxylate metabolism: 5, 6
- Central Metabolism: 4, 3
- Starch and sucrose metabolism: 4, 4
- D-Arginine and D-ornithine metabolism: 4, 1
- Fructose and mannose metabolism: 4, 3
- Phenylalanine, tyrosine and tryptophan biosynthesis: 4, 3
- Sulfur metabolism: 4, 1
- Folate biosynthesis: 4, 2
- Glyoxylate Metabolism: 4, 4
- NAD Metabolism: 4, 4
- Fatty acid synthesis: 4, 10
- Phosphate and sulfur: 4, 1
- Galactose metabolism: 4, 4
- Amino acid metabolism: Valine, Leucine and Isoleucine biosynthesis: 3, 2
- Riboflavin metabolism: 3, 3
- Lysine biosynthesis: 3, 3
- Phosphonate and phosphinate metabolism: 3, 1
- Glycine, serine and threonine metabolism: 3, 3
- Glycerolipid metabolism: 3, 6
- Other Amino Acid Metabolism: 3, 2
- Cell Envelope Biosynthesis, Cellulose Metabolism: 3, 1
- Alternate Carbon, Ascorbate and Aldarate Metabolism: 3, 1
- Fatty acid activation: 3, 4
- Transport, solvent extrusion: 3, 3
- Phenylalanine metabolism: 3, 2
- Glycolysis: 2, 1
- Aromatic Acid Breakdown: 2, 2
- aminophosphonate metabolism: 2, 2
- Purine metabolism (De novo): 2, 2
- Stickland Reaction: 2, 1
- Vitamin B12 and protoheme metabolism: 2, 1
- ROS Detoxification: 2, 8
- Oxidoreduction of electron transfer metabolites: 2, 2
- Sulfite metabolism: 2, 2
- Cell Wall/Membrane/Envelope Metabolism: 2, 1
- One carbon pool by folate: 2, 1
- TCA cycle: 2, 2
- Glutathione metabolism: 2, 2
- Respiratory chain: 2, 4
- Biomass and maintenance functions: 2, 2
- Phosphonate and phosphate metabolism: 2, 2
- Alternate Carbon: 1, 1
- Ubiquinone and other terpenoid-quinone biosynthesis: 1, 1
- Alanine, aspartate and glutamate metabolism: 1, 1
- Benzoate degradation: 1, 1
- PHB byosynthesis: 1, 0
- Alternate Carbon, Butanediol Metabolism: 1, 8
- Redox Metabolism: 1, 1
- Pentose and glucuronate interconversions: 1, 1
- ARG transport: 1, 1
- arsenate detoxification II: 1, 1
- Alternate Carbon and Nitrogen source, Ectoine Metabolism: 1, 1
- Alternate Carbon and Nitrogen source, D Amino acids Metabolism: 1, 0
- Energy Metabolism: 1, 3
- Methane metabolism: 1, 2
- Photosynthesis: 1, 1
- Putative Transporters: 1, 1
- Amino acid metabolism: Alanine, Aspartate and Glutamate metabolism: 1, 1
- Nitrite metabolism: 1, 1
- Cholesterol metabolism: 1, 0
- Terpenoid backbone biosynthesis: 1, 1
- Aromatic Compounds Degradation, Toluene Pathway: 1, 0
- Fatty acid elongation: 1, 7
- Cysteine and methionine metabolism: 1, 1
- 1 2 Propanediol Catabolism: 1, 1
- Inositol Metabolism: 1, 1
- Nicotinate and nicotinamide metabolism: 1, 1
- beta-Alanine metabolism: 1, 1
- Other: 1, 0
- Photorespiration/Glyoxylate Degredation: 1, 2
- Porphyrin and chlorophyll metabolism: 1, 0
- Gluconeogenesis: 1, 1
- Aromatic Compounds Degradation, Homogentisate pathway: 1, 2
- Vitamins and Cofactor Biosynthesis: 1, 1
- Amino acid metabolism: Proline and Arginine metabolism: 1, 1
- Translation: 1, 0
- Glycogen and sucrose metabolism: 1, 1
- Thiamine metabolism: 1, 2
- Aminosugar metabolism: 1, 1
- Channel-type facilitator: 1, 3

Biomass reaction Biomass reaction: 0.000223 10-Formyltetrahydrofolate + 0.513689 L-Alanine + 0.000223 S-Adenosyl-L-methionine + 0.295792 L-Arginine + 0.241055 L-Asparagine + 0.241055 L-Aspartate + 54.1248 ATP + 0.005205 Calcium + 0.005205 Chloride + 0.000576 Coenzyme A + 0.0001 Co2+ + 0.133508 CTP + 0.000709 Copper + 0.09158 L-Cysteine + 0.026166 DATP + 0.027017 DCTP + 0.027017 DGTP + 0.026166 DTTP + 0.000223 Flavin adenine dinucleotide oxidized + 0.006715 Fe2+ + 0.007808 Iron (Fe3+) + 0.26316 L-Glutamine + 0.26316 L-Glutamate + 0.612638 Glycine + 0.215096 GTP + 48.6015 H2O + 0.094738 L-Histidine + 0.290529 L-Isoleucine + 0.195193 Potassium + 0.450531 L-Leucine + 0.343161 L-Lysine + 0.153686 L-Methionine + 0.008675 Magnesium + 0.000223 5,10-Methylenetetrahydrofolate + 0.000691 Manganese + 0.0001 Menaquinol 8 + 0.001831 Nicotinamide adenine dinucleotide + 0.000447 Nicotinamide adenine dinucleotide phosphate + 0.185265 L-Phenylalanine + 0.221055 L-Proline + 0.000223 Pyridoxal 5'-phosphate + 0.000223 Riboflavin C17H20N4O6 + 0.215792 L-Serine + 0.004338 Sulfate + 0.000223 5,6,7,8-Tetrahydrofolate + 0.000223 Thiamine diphosphate + 0.253687 L-Threonine + 0.056843 L-Tryptophan + 0.137896 L-Tyrosine + 0.1 Undecaprenyl-diphospho-N-acetylmuramoyl-(N-acetylglucosamine)-L-ala-D-glu-meso-2,6-diaminopimeloyl-D-ala-D-ala + 0.144104 UTP + 0.423162 L-Valine + 0.000341 Zinc => 53.95 ADP + 53.95 H+ + 53.9457 Phosphate + 0.773903 Diphosphate